BiGGr 1045010_15: Histidine metabolism
Organism: Escherichia coli O157 (genome 1045010.15)
8 reactions and 9 genes.
The model file names no subsystems; reactions are grouped by the subsystem or pathway that their identifiers have in BiGG, VMH, KEGG or MetaCyc, so a group may be only a fragment of its pathway.

1. histidinol dehydrogenase (HISTD), EC 1.1.1.23
   water + L-histidinol(1+) + 2 NAD(1-) => 3 hydron + L-histidine zwitterion + 2 NADH(2-)  (cytosol)
   Genes: PEGABIJF_02039

2. phosphoribosylpyrophosphate synthetase (PRPPS), EC 2.7.6.1
   ATP(4-) + D-ribofuranose 5-phosphate(2-) <=> adenosine 5'-monophosphate(2-) + hydron + 5-O-phosphonato-alpha-D-ribofuranosyl diphosphate(5-)  (cytosol)
   Genes: PEGABIJF_03165

3. ATP phosphoribosyltransferase (ATPPRT), EC 2.4.2.17
   ATP(4-) + 5-O-phosphonato-alpha-D-ribofuranosyl diphosphate(5-) => diphosphate(3-) + 1-(5-phospho-beta-D-ribosyl)-ATP(6-)  (cytosol)
   Genes: PEGABIJF_02040

4. phosphoribosyl-ATP pyrophosphatase (PRATPP), EC 3.6.1.31
   water + 1-(5-phospho-beta-D-ribosyl)-ATP(6-) => hydron + diphosphate(3-) + 1-(5-phosphonato-beta-D-ribosyl)-5'-AMP(4-)  (cytosol)
   Genes: PEGABIJF_02033

5. 1-(5-phosphoribosyl)-5-[(5-phosphoribosylamino)methylideneamino)imidazole-4-carboxamide isomerase (PRMICI), EC 5.3.1.16
   1-(5-phospho-beta-D-ribosyl)-5-[(5-phospho-beta-D-ribosylamino)methylideneamino]imidazole-4-carboxamide(4-) <=> 5-[(5-phospho-1-deoxy-D-ribulos-1-ylimino)methylamino]-1-(5-phospho-beta-D-ribosyl)imidazole-4-carboxamide(4-)  (cytosol)
   Genes: PEGABIJF_02035

6. Imidazole-glycerol-3-phosphate synthase (IG3PS), EC 2.4.2.-, 4.1.3.-, 4.3.2.
   L-glutamine + 5-[(5-phospho-1-deoxy-D-ribulos-1-ylimino)methylamino]-1-(5-phospho-beta-D-ribosyl)imidazole-4-carboxamide(4-) => 5-amino-1-(5-phospho-D-ribosyl)imidazole-4-carboxamide(2-) + D-erythro-1-(imidazol-4-yl)glycerol 3-phosphate(2-) + L-glutamate(1-) + hydron  (cytosol)
   Genes: PEGABIJF_02036 and PEGABIJF_02034

7. imidazoleglycerol-phosphate dehydratase (IGPDH), EC 4.2.1.19
   D-erythro-1-(imidazol-4-yl)glycerol 3-phosphate(2-) => water + 3-(imidazol-4-yl)-2-oxopropyl phosphate(2-)  (cytosol)
   Genes: PEGABIJF_02037

8. histidinol-phosphate transaminase (HSTPT), EC 2.6.1.9
   L-glutamate(1-) + 3-(imidazol-4-yl)-2-oxopropyl phosphate(2-) => 2-oxoglutarate(2-) + L-histidinol phosphate(1-)  (cytosol)
   Genes: PEGABIJF_02038

Genes: PEGABIJF_02040, PEGABIJF_02039, PEGABIJF_02037, PEGABIJF_03165, PEGABIJF_02033, PEGABIJF_02035, PEGABIJF_02038, PEGABIJF_02036, PEGABIJF_02034